# Tyrosine Biosynthesis (PW327420)

Organism: Bacteroides xylanisolvens SD CC 2a
Category: Metabolic
Propagated by homology from PW000806

## Description
Tyrosine is one of the amino acid used in protein synthesis. The tyrosine biosynthesis pathways is connected with the chorismate biosynthesis pathway. Chorismate biosynthesis produce the chorismate, which can further be converted to prephenate by T-protein. Combined with cofactor, NAD, prephenate has been further converted to 4-Hydroxyphenylpyruvic acid by T-protein with generated NADH and carbon dioxide. Tyrosine aminotransferase catalyzes 4-Hydroxyphenylpyruvic acid to tyrosine, and also converts glutamic acid to oxoglutaric acid. Tyrosine will be further catalyzed into various molecules such as 2-iminoacetate, p-Cresol, 5'Deoxyadenosine and L-Methionine; or it will be exported from cell via the lysine exporter.